One subsystem of Lactobacillus acidophilus strain MN-BM-F01 (Tjmoutinho/Lactobacillus), a genome-scale metabolic model of Lactobacillus acidophilus: 4 reactions and 5 genes.
The model file names no subsystems; reactions are grouped by the subsystem or pathway that their identifiers have in BiGG, VMH, KEGG or MetaCyc, so a group may be only a fragment of its pathway.

- Palmitoyl-CoA + Retinol <=> CoA + Retinol palmitate in the cytosol. Palmitoyl-CoA:retinol O-acyltransferase (EC 2.3.1.76), encoded by 1579__SBML_DOT!SBML_DOT__peg_._611.
- Retinol + Acyl-CoA <=> CoA + H+ + Retinyl ester in the cytosol. Acyl-CoA:retinol O-acyltransferase (EC 2.3.1.76), encoded by 1579__SBML_DOT!SBML_DOT__peg_._611.
- NAD + Retinol <=> NADH + H+ + Retinal in the cytosol. Retinol:NAD+ oxidoreductase (EC 1.1.1.1, 1.1.1.105), encoded by 1579__SBML_DOT!SBML_DOT__peg_._1623 or 1579__SBML_DOT!SBML_DOT__peg_._874 or 1579__SBML_DOT!SBML_DOT__peg_._875 or 1579__SBML_DOT!SBML_DOT__peg_._876.
- Palmitoyl-CoA + 11-cis-Retinol <=> CoA + 11-cis-Retinyl palmitate in the cytosol. Palmitoyl-CoA:retinol O-acyltransferase (EC 2.3.1.76), encoded by 1579__SBML_DOT!SBML_DOT__peg_._611.

Genes: 1579__SBML_DOT!SBML_DOT__peg_._611, 1579__SBML_DOT!SBML_DOT__peg_._1623, 1579__SBML_DOT!SBML_DOT__peg_._874, 1579__SBML_DOT!SBML_DOT__peg_._875, 1579__SBML_DOT!SBML_DOT__peg_._876

Subsystem: Retinol metabolism